GCF_020709275.1 (pascalaldo/bigg_models_data): Starch and sucrose metabolism
Organism: an organism or community that the file does not name
9 reactions and 11 genes.
The model file names no subsystems; reactions are grouped by the subsystem or pathway that their identifiers have in BiGG, VMH, KEGG or MetaCyc, so a group may be only a fragment of its pathway.

- Cellobiose 6 phosphate C12H21O14P + H2O => D-Glucose 6-phosphate + D-Glucose + 2 H+ in the cytosol. 6PHBG_2, encoded by CLOINNGCF_020709275_04715 or CLOINNGCF_020709275_06690 or CLOINNGCF_020709275_11860 or CLOINNGCF_020709275_18040.
- H2O + Alpha,alpha'-Trehalose 6-phosphate <=> D-Fructose + D-Glucose 6-phosphate in the cytosol. Beta-fructofuranosidase, encoded by CLOINNGCF_020709275_19300.
- H2O + Maltose 6'-phosphate <=> D-Glucose 6-phosphate + D-Glucose in the cytosol. Maltose 6  phosphate glucosidase (EC 3.2.1.122), encoded by CLOINNGCF_020709275_06690 or CLOINNGCF_020709275_19300.
- Cellobiose + H2O <=> 2 D-Glucose in the cytosol. Beta-glucosidase (EC 3.2.1.21, 3.2.1.74), encoded by CLOINNGCF_020709275_18940.
- ATP + Cellobiose + H2O => ADP + D-Glucose 6-phosphate + D-Glucose + H+ in the cytosol. Beta-glucoside kinase, encoded by CLOINNGCF_020709275_01500.
- H2O + Sucrose 6-phosphate => Beta-D-fructose + D-Glucose 6-phosphate in the cytosol. FFSD_2, encoded by CLOINNGCF_020709275_11275.
- H2O + Maltose => 2 D-Glucose in the cytosol. Alpha glucosidase (EC 3.2.1.20), encoded by CLOINNGCF_020709275_19585.
- Maltose + Phosphate => H2O + Maltose 6'-phosphate in the cytosol. MNXR86162, encoded by CLOINNGCF_020709275_19580.
- Beta D Glucose 1 phosphate => D-Glucose 6-phosphate in the cytosol. PGMT_2, encoded by CLOINNGCF_020709275_10845.